Biosynthesis of cofactors - Streptococcus pyogenes M1 476 (serotype M1)
KEGG pathway spym01240
Organism: Streptococcus pyogenes M1 476 (serotype M1) (Prokaryotes > Bacteria > Bacilli > Streptococcus)
Genes are placed on KEGG's reference pathway by orthology. The organism may not use every step.
Only part of this genome's gene assignments is listed here.
Class: Pathway map

## Coenzyme A biosynthesis, pantothenate => CoA (module M00120, complete in this genome)
1. Pantothenate => D-4'-Phosphopantothenate. ATP + Pantothenate <=> ADP + D-4'-Phosphopantothenate (R03018, EC 2.7.1.33). Catalysed by type I pantothenate kinase: coaA (M1GAS476_1003).
2. D-4'-Phosphopantothenate => (R)-4'-Phosphopantothenoyl-L-cysteine. CTP + D-4'-Phosphopantothenate + L-Cysteine <=> CMP + Diphosphate + (R)-4'-Phosphopantothenoyl-L-cysteine (R04231, EC 6.3.2.5). Catalysed by phosphopantothenate---cysteine ligase (CTP): dpfB (M1GAS476_0993).
3. (R)-4'-Phosphopantothenoyl-L-cysteine => Pantetheine 4'-phosphate. (R)-4'-Phosphopantothenoyl-L-cysteine <=> Pantetheine 4'-phosphate + CO2 (R03269, EC 4.1.1.36). Catalysed by phosphopantothenoylcysteine decarboxylase: dfp (M1GAS476_0994).
4. Pantetheine 4'-phosphate => Dephospho-CoA. ATP + Pantetheine 4'-phosphate <=> Diphosphate + Dephospho-CoA (R03035, EC 2.7.7.3). Catalysed by pantetheine-phosphate adenylyltransferase: coaD (M1GAS476_1331).
5. Dephospho-CoA => CoA. ATP + Dephospho-CoA <=> ADP + CoA (R00130, EC 2.7.1.24). Catalysed by dephospho-CoA kinase: coaE (M1GAS476_0465).

## C1-unit interconversion, prokaryotes (module M00140, complete in this genome)
1. Tetrahydrofolate => 5,10-Methylenetetrahydrofolate. 5,10-Methylenetetrahydrofolate + Glycine + H2O <=> Tetrahydrofolate + L-Serine (R00945, EC 2.1.2.1). Catalysed by glycine hydroxymethyltransferase: glyA (M1GAS476_0924).
2. 5,10-Methylenetetrahydrofolate <=> 5,10-Methenyltetrahydrofolate. 5,10-Methylenetetrahydrofolate + NADP+ <=> 5,10-Methenyltetrahydrofolate + NADPH (R01220, EC 1.5.1.5). Catalysed by methylenetetrahydrofolate dehydrogenase (NADP+) / methenyltetrahydrofolate cyclohydrolase: fol (M1GAS476_1297).
3. 5,10-Methenyltetrahydrofolate <=> 10-Formyltetrahydrofolate. 5,10-Methenyltetrahydrofolate + H2O <=> 10-Formyltetrahydrofolate + H+ (R01655, EC 3.5.4.9). Catalysed by methylenetetrahydrofolate dehydrogenase (NADP+) / methenyltetrahydrofolate cyclohydrolase: fol; methenyltetrahydrofolate cyclohydrolase: M1GAS476_1821.
4. 10-Formyltetrahydrofolate => Tetrahydrofolate. Tetrahydrofolate + Formate + ATP <=> ADP + Orthophosphate + 10-Formyltetrahydrofolate (R00943, EC 6.3.4.3). Catalysed by formate--tetrahydrofolate ligase: fhs.1 (M1GAS476_0985), fhs.2 (M1GAS476_1822).

## De novo pyrimidine biosynthesis, glutamine (+ PRPP) => UMP (module M00051, partly present)
1. L-Glutamine => Carbamoyl phosphate. 2 ATP + L-Glutamine + HCO3- + H2O <=> 2 ADP + Orthophosphate + L-Glutamate + Carbamoyl phosphate (R00575, EC 6.3.5.5). Catalysed by carbamoyl-phosphate synthase large subunit: carB (M1GAS476_0702); carbamoyl-phosphate synthase small subunit: carA (M1GAS476_0701).
2. Carbamoyl phosphate => N-Carbamoyl-L-aspartate. Carbamoyl phosphate + L-Aspartate <=> Orthophosphate + N-Carbamoyl-L-aspartate (R01397, EC 2.1.3.2). Catalysed by aspartate carbamoyltransferase catalytic subunit: pyrB (M1GAS476_0700).
3. N-Carbamoyl-L-aspartate => (S)-Dihydroorotate. (S)-Dihydroorotate + H2O <=> N-Carbamoyl-L-aspartate (R01993, EC 3.5.2.3). Catalysed by dihydroorotase: pyrC (M1GAS476_0771).
4. (S)-Dihydroorotate => Orotate. (S)-Dihydroorotate + Fumarate <=> Orotate + Succinate (R01867, EC 1.3.98.1). Catalysed by dihydroorotate dehydrogenase (fumarate): pyrD (M1GAS476_1227).
5. Orotate + 5-Phospho-alpha-D-ribose 1-diphosphate => Orotidine 5'-phosphate. Orotidine 5'-phosphate + Diphosphate <=> Orotate + 5-Phospho-alpha-D-ribose 1-diphosphate (R01870, EC 2.4.2.10). Catalysed by orotate phosphoribosyltransferase: pyrE (M1GAS476_0766).
6. Orotidine 5'-phosphate => UMP. Orotidine 5'-phosphate <=> UMP + CO2 (R00965, EC 4.1.1.23). Catalysed by orotidine-5'-phosphate decarboxylase: pyrF (M1GAS476_0765).

## Pimeloyl-ACP biosynthesis, BioC-BioH pathway, malonyl-ACP => pimeloyl-ACP (module M00572, partly present)
1. Malonyl-[acyl-carrier protein] => Malonyl-[acp] methyl ester. Reaction R09543.
2. Malonyl-[acp] methyl ester => 3-Ketoglutaryl-[acp] methyl ester. Malonyl-[acp] methyl ester + Malonyl-[acyl-carrier protein] <=> 3-Ketoglutaryl-[acp] methyl ester + CO2 + Acyl-carrier protein (R10115, EC 2.3.1.179). Catalysed by 3-oxoacyl-[acyl-carrier-protein] synthase II: fab (M1GAS476_1568).
3. 3-Ketoglutaryl-[acp] methyl ester => 3-Hydroxyglutaryl-[acp] methyl ester. 3-Ketoglutaryl-[acp] methyl ester + NADPH + H+ <=> 3-Hydroxyglutaryl-[acp] methyl ester + NADP+ (R10116, EC 1.1.1.100). Catalysed by 3-oxoacyl-[acyl-carrier protein] reductase: fabG (M1GAS476_0423), fab (M1GAS476_1569).
4. 3-Hydroxyglutaryl-[acp] methyl ester => Enoylglutaryl-[acp] methyl ester. 3-Hydroxyglutaryl-[acp] methyl ester <=> Enoylglutaryl-[acp] methyl ester + H2O (R10117, EC 4.2.1.59). Catalysed by 3-hydroxyacyl-[acyl-carrier-protein] dehydratase: fab (M1GAS476_1566).
5. Enoylglutaryl-[acp] methyl ester => Glutaryl-[acp] methyl ester. Reaction R10118.
6. Glutaryl-[acp] methyl ester => 3-Ketopimeloyl-[acp] methyl ester. Glutaryl-[acp] methyl ester + Malonyl-[acyl-carrier protein] <=> 3-Ketopimeloyl-[acp] methyl ester + CO2 + Acyl-carrier protein (R10119, EC 2.3.1.179). Catalysed by 3-oxoacyl-[acyl-carrier-protein] synthase II: fab.
7. 3-Ketopimeloyl-[acp] methyl ester => 3-Hydroxypimeloyl-[acp] methyl ester. 3-Ketopimeloyl-[acp] methyl ester + NADPH + H+ <=> 3-Hydroxypimeloyl-[acp] methyl ester + NADP+ (R10120, EC 1.1.1.100). Catalysed by 3-oxoacyl-[acyl-carrier protein] reductase: fabG, fab.
8. 3-Hydroxypimeloyl-[acp] methyl ester => Enoylpimeloyl-[acp] methyl ester. 3-Hydroxypimeloyl-[acp] methyl ester <=> Enoylpimeloyl-[acp] methyl ester + H2O (R10121, EC 4.2.1.59). Catalysed by 3-hydroxyacyl-[acyl-carrier-protein] dehydratase: fab.
9. Enoylpimeloyl-[acp] methyl ester => Pimeloyl-[acyl-carrier protein] methyl ester. Reaction R10122.
10. Pimeloyl-[acyl-carrier protein] methyl ester => Pimeloyl-[acyl-carrier protein]. Reaction R09725.

## Adenine ribonucleotide biosynthesis, IMP => ADP,ATP (module M00049, partly present)
1. IMP => N6-(1,2-Dicarboxyethyl)-AMP. GTP + IMP + L-Aspartate <=> GDP + Orthophosphate + N6-(1,2-Dicarboxyethyl)-AMP (R01135, EC 6.3.4.4). Catalysed by adenylosuccinate synthase: purA (M1GAS476_0175).
2. N6-(1,2-Dicarboxyethyl)-AMP => AMP. N6-(1,2-Dicarboxyethyl)-AMP <=> Fumarate + AMP (R01083, EC 4.3.2.2). Catalysed by adenylosuccinate lyase: purB (M1GAS476_0056).
3. AMP => ADP. ATP + AMP <=> 2 ADP (R00127, EC 2.7.4.3). Catalysed by adenylate kinase: adk (M1GAS476_0089).
4. ADP => ATP. Reaction R00331.

## Pyrimidine ribonucleotide biosynthesis, UMP => UDP/UTP,CDP/CTP (module M00052, partly present)
1. UMP <=> UDP. ATP + UMP <=> ADP + UDP (R00158, EC 2.7.4.22). Catalysed by uridylate kinase: M1GAS476_0440.
2. UDP <=> UTP. Reaction R00156.
3. UTP => CTP. ATP + UTP + Ammonia <=> ADP + Orthophosphate + CTP (R00571, EC 6.3.4.2). Catalysed by CTP synthase: M1GAS476_1689. Alternatively: ATP + UTP + L-Glutamine + H2O <=> ADP + Orthophosphate + CTP + L-Glutamate (R00573, EC 6.3.4.2). Catalysed by CTP synthase: M1GAS476_1689.
4. CTP <=> CDP. Reaction R00570.

## NAD biosynthesis, aspartate => quinolinate => NAD (module M00115, partly present)
1. L-Aspartate => Iminoaspartate. Reaction R00481 or R07410 or R07407.
2. Iminoaspartate => Quinolinate. Reaction R04292.
3. Quinolinate => Nicotinate D-ribonucleotide. Nicotinate D-ribonucleotide + Diphosphate + CO2 <=> Quinolinate + 5-Phospho-alpha-D-ribose 1-diphosphate (R03348, EC 2.4.2.19). Catalysed by nicotinate-nucleotide pyrophosphorylase (carboxylating): nadC (M1GAS476_0209).
4. Nicotinate D-ribonucleotide => Deamino-NAD+. ATP + Nicotinate D-ribonucleotide <=> Diphosphate + Deamino-NAD+ (R03005, EC 2.7.7.18). Catalysed by nicotinate-nucleotide adenylyltransferase: M1GAS476_0327.
5. Deamino-NAD+ => NAD+. ATP + Deamino-NAD+ + Ammonia <=> AMP + Diphosphate + NAD+ (R00189, EC 6.3.1.5). Catalysed by NAD+ synthase: nadE (M1GAS476_1435).

## Further reactions
* L-Glutamate => L-Glutamyl-tRNA(Glu). tRNA(Glu) + L-Glutamate + ATP <=> L-Glutamyl-tRNA(Glu) + Diphosphate + AMP (R05578, EC 6.1.1.24). Catalysed by nondiscriminating glutamyl-tRNA synthetase: gltX (M1GAS476_1752).
* 5-Amino-6-(5'-phospho-D-ribitylamino)uracil => 5-Amino-6-(1-D-ribitylamino)uracil. 5-Amino-6-(5'-phospho-D-ribitylamino)uracil + H2O <=> 5-Amino-6-(1-D-ribitylamino)uracil + Orthophosphate (R07280, EC 3.1.3.104). Catalysed by 5-amino-6-(5-phospho-D-ribitylamino)uracil phosphatase: M1GAS476_1557.
* Riboflavin => FMN. ATP + Riboflavin <=> ADP + FMN (R00549, EC 2.7.1.26). Catalysed by riboflavin kinase / FMN adenylyltransferase: mreA (M1GAS476_1018).
* FMN => FAD. ATP + FMN <=> Diphosphate + FAD (R00161, EC 2.7.7.2). Catalysed by riboflavin kinase / FMN adenylyltransferase: mreA.
* Adenylyl-[sulfur-carrier protein] => Thiocarboxy-[sulfur-carrier protein]. [Enzyme]-S-sulfanylcysteine + Adenylyl-[sulfur-carrier protein] + Reduced acceptor <=> AMP + Thiocarboxy-[sulfur-carrier protein] + [Enzyme]-cysteine + Acceptor (R07461, EC 2.8.1.4). Catalysed by tRNA uracil 4-sulfurtransferase: thiI (M1GAS476_0690).
* D-Fructose 6-phosphate => D-Mannose 6-phosphate. D-Mannose 6-phosphate <=> D-Fructose 6-phosphate (R00772, EC 5.3.1.8). Catalysed by mannose-6-phosphate isomerase: pmi (M1GAS476_1616).
* 7,8-Dihydroneopterin => 6-(Hydroxymethyl)-7,8-dihydropterin. 7,8-Dihydroneopterin <=> Glycolaldehyde + 6-(Hydroxymethyl)-7,8-dihydropterin (R03504, EC 4.1.2.25). Catalysed by 7,8-dihydroneopterin aldolase/epimerase/oxygenase: folQ (M1GAS476_0879).
* 6-(Hydroxymethyl)-7,8-dihydropterin => Dihydropteroate. 6-(Hydroxymethyl)-7,8-dihydropterin + 4-Aminobenzoate <=> Dihydropteroate + H2O (R03066, EC 2.5.1.15). Catalysed by dihydropteroate synthase: folP (M1GAS476_0878).
* 6-Hydroxymethyl-7,8-dihydropterin diphosphate => Dihydropteroate. 6-Hydroxymethyl-7,8-dihydropterin diphosphate + 4-Aminobenzoate <=> Diphosphate + Dihydropteroate (R03067, EC 2.5.1.15). Catalysed by dihydropteroate synthase: folP.
* Dihydropteroate => Dihydrofolate. ATP + Dihydropteroate + L-Glutamate <=> ADP + Orthophosphate + Dihydrofolate (R02237, EC 6.3.2.12, 6.3.2.17). Catalysed by dihydrofolate synthase / folylpolyglutamate synthase: folC.2 (M1GAS476_0687), folC.1 (M1GAS476_0875).
* Dihydrofolate <=> Tetrahydrofolate. Tetrahydrofolate + NAD+ <=> Dihydrofolate + NADH + H+ (R00936, EC 1.5.1.3). Catalysed by dihydrofolate reductase: dyr (M1GAS476_0749).
* Dihydrofolate <=> Tetrahydrofolate. Tetrahydrofolate + NADP+ <=> Dihydrofolate + NADPH + H+ (R00939, EC 1.5.1.3). Catalysed by dihydrofolate reductase: dyr.
* D-Glucose 1-phosphate => UDP-glucose. UTP + D-Glucose 1-phosphate <=> Diphosphate + UDP-glucose (R00289, EC 2.7.7.9). Catalysed by UTP--glucose-1-phosphate uridylyltransferase: hasC.2 (M1GAS476_1762), hasC (M1GAS476_1905).
* UDP-glucose => UDP-glucuronate. UDP-glucose + H2O + 2 NAD+ <=> UDP-glucuronate + 2 NADH + 2 H+ (R00286, EC 1.1.1.22). Catalysed by UDPglucose 6-dehydrogenase: M1GAS476_0508, hasB (M1GAS476_1902).
* 2-Dehydropantoate => (R)-Pantoate. (R)-Pantoate + NADP+ <=> 2-Dehydropantoate + NADPH + H+ (R02472, EC 1.1.1.169). Catalysed by 2-dehydropantoate 2-reductase: apbA (M1GAS476_0719).
* Coenzyme F420-0 => Coenzyme F420-1. Coenzyme F420-0 + GTP + L-Glutamate <=> Coenzyme F420-1 + GDP + Orthophosphate (R09399, EC 6.3.2.31). Catalysed by coenzyme F420-0:L-glutamate ligase / coenzyme F420-1:gamma-L-glutamate ligase: M1GAS476_0502.
* Coenzyme F420-1 => Coenzyme F420. Coenzyme F420-1 + GTP + L-Glutamate <=> Coenzyme F420 + GDP + Orthophosphate (R09400, EC 6.3.2.34). Catalysed by coenzyme F420-0:L-glutamate ligase / coenzyme F420-1:gamma-L-glutamate ligase: M1GAS476_0502.
* L-Valine <=> 3-Methyl-2-oxobutanoic acid. L-Valine + 2-Oxoglutarate <=> 3-Methyl-2-oxobutanoic acid + L-Glutamate (R01214, EC 2.6.1.42). Catalysed by branched-chain amino acid aminotransferase: bcaT (M1GAS476_0776).
* Dihydrolipoylprotein => Enzyme N6-(dihydrolipoyl)lysine. Dihydrolipoylprotein + Lipoyl-carrier protein E2 <=> Glycine cleavage system H + Enzyme N6-(dihydrolipoyl)lysine (R12432, EC 2.3.1.204). Catalysed by lipoyl-[GcvH]:protein N-lipoyltransferase: M1GAS476_0992.
* Chorismate => 4-Amino-4-deoxychorismate. Chorismate + L-Glutamine <=> 4-Amino-4-deoxychorismate + L-Glutamate (R01716, EC 2.6.1.85). Catalysed by para-aminobenzoate synthetase / 4-amino-4-deoxychorismate lyase: M1GAS476_0241.
* 4-Amino-4-deoxychorismate => 4-Aminobenzoate. 4-Amino-4-deoxychorismate <=> 4-Aminobenzoate + Pyruvate (R05553, EC 4.1.3.38). Catalysed by para-aminobenzoate synthetase / 4-amino-4-deoxychorismate lyase: M1GAS476_0241.
* GTP => 7,8-Dihydroneopterin 3'-triphosphate. GTP + H2O <=> 7,8-Dihydroneopterin 3'-triphosphate + Formate (R00424, EC 3.5.4.16). Catalysed by GTP cyclohydrolase IA: folE (M1GAS476_0877).
* NAD+ => NADP+. ATP + NAD+ <=> ADP + NADP+ (R00104, EC 2.7.1.23). Catalysed by NAD+ kinase: ppnK (M1GAS476_0907).
* Dihydrofolate <=> Folate. Dihydrofolate + NAD+ <=> Folate + NADH + H+ (R02235, EC 1.5.1.3). Catalysed by dihydrofolate reductase: dyr.
* Folate => Tetrahydrofolate. Tetrahydrofolate + 2 NAD+ <=> Folate + 2 NADH + 2 H+ (R00937, EC 1.5.1.3). Catalysed by dihydrofolate reductase: dyr.
* Tetrahydrofolate <=> THF-L-glutamate. ATP + Tetrahydrofolate + L-Glutamate <=> ADP + Orthophosphate + THF-L-glutamate (R00942, EC 6.3.2.17). Catalysed by dihydrofolate synthase / folylpolyglutamate synthase: folC.2, folC.1.
* Folate => Tetrahydrofolate. Tetrahydrofolate + 2 NADP+ <=> Folate + 2 NADPH + 2 H+ (R00940, EC 1.5.1.3). Catalysed by dihydrofolate reductase: dyr.
* Dihydrofolate <=> Folate. Dihydrofolate + NADP+ <=> Folate + NADPH + H+ (R02236, EC 1.5.1.3). Catalysed by dihydrofolate reductase: dyr.
* Enzyme N6-(dihydrolipoyl)lysine <=> Enzyme N6-(lipoyl)lysine. Enzyme N6-(dihydrolipoyl)lysine + NAD+ <=> Enzyme N6-(lipoyl)lysine + NADH + H+ (R07618, EC 1.8.1.4). Catalysed by dihydrolipoyl dehydrogenase: acoL (M1GAS476_0818).
* Pyridoxal <=> Pyridoxal phosphate. ATP + Pyridoxal <=> ADP + Pyridoxal phosphate (R00174, EC 2.7.1.35). Catalysed by pyridoxine kinase: M1GAS476_0978, thi (M1GAS476_1695).
* L-Methionine => S-Adenosyl-L-methionine. Orthophosphate + Diphosphate + S-Adenosyl-L-methionine <=> ATP + L-Methionine + H2O (R00177, EC 2.5.1.6). Catalysed by S-adenosylmethionine synthetase: metK1 (M1GAS476_0504), metK2 (M1GAS476_1170).
* Nicotinate => Nicotinate D-ribonucleotide. Nicotinate D-ribonucleotide + Diphosphate + ADP + Orthophosphate <=> Nicotinate + 5-Phospho-alpha-D-ribose 1-diphosphate + ATP + H2O + H+ (R01724, EC 6.3.4.21). Catalysed by nicotinate phosphoribosyltransferase: nadE (M1GAS476_1436).
* Pyridoxine <=> Pyridoxine phosphate. ATP + Pyridoxine <=> ADP + Pyridoxine phosphate (R01909, EC 2.7.1.35). Catalysed by pyridoxine kinase: M1GAS476_0978, thi.
* L-Cysteine => [Enzyme]-S-sulfanylcysteine. [Enzyme]-cysteine + L-Cysteine <=> [Enzyme]-S-sulfanylcysteine + L-Alanine (R07460, EC 2.8.1.7). Catalysed by cysteine desulfurase: nifS1 (M1GAS476_0689), nifS2 (M1GAS476_0903).
* Octanoic acid => [Lipoyl-carrier protein E2]-N6-octanoyl-L-lysine. ATP + Octanoic acid + Lipoyl-carrier protein E2 <=> [Lipoyl-carrier protein E2]-N6-octanoyl-L-lysine + AMP + Diphosphate (R12429, EC 6.3.1.20). Catalysed by lipoate---protein ligase: lplB (M1GAS476_0820), lplA (M1GAS476_0986).
* 7,8-Dihydrobiopterin => Tetrahydrobiopterin. Tetrahydrobiopterin + NADP+ <=> 7,8-Dihydrobiopterin + NADPH + H+ (R11765, EC 1.5.1.3). Catalysed by dihydrofolate reductase: dyr.
* THF-polyglutamate <=> THF-polyglutamate. ATP + THF-polyglutamate(n) + L-Glutamate <=> ADP + Orthophosphate + THF-polyglutamate(n+1) (R04241, EC 6.3.2.17). Catalysed by dihydrofolate synthase / folylpolyglutamate synthase: folC.2, folC.1.

## Other genes on the map
* folK (M1GAS476_0880): 2-amino-4-hydroxy-6-hydroxymethyldihydropteridine pyrophosphokinase [K00950; EC 2.7.6.3]

## Modules complete in this genome
* C1-unit interconversion, prokaryotes (M00140)
* Coenzyme A biosynthesis, pantothenate => CoA (M00120)
